# Biosynthesis of various antibiotics - Staphylococcus aureus subsp. aureus Mu50 (MRSA/VISA)
KEGG pathway sav00998
Organism: Staphylococcus aureus subsp. aureus Mu50 (MRSA/VISA) (Prokaryotes > Bacteria > Bacilli > Staphylococcus)
Projected from a reference pathway through KEGG orthologs, so not all of it need apply to this organism.
Class: Metabolism > Biosynthesis of other secondary metabolites

[Reactions]
- Anthraniloyl-CoA => 2-Methylquinolin-4-ol. Anthraniloyl-CoA + 2 Malonyl-CoA <=> 2-Methylquinolin-4-ol + 3 CO2 + 3 CoA (R12049, EC 2.3.1.-). Catalysed by acyl carrier protein: hmrB (SAV1232).
- O-Phospho-L-serine => N-[(2S)-2-Amino-2-carboxyethyl]-L-glutamate. O-Phospho-L-serine + L-Glutamate <=> N-[(2S)-2-Amino-2-carboxyethyl]-L-glutamate + Orthophosphate (R11705, EC 2.5.1.140). Catalysed by N-(2-amino-2-carboxyethyl)-L-glutamate synthase: SAV0116.
- N-[(2S)-2-Amino-2-carboxyethyl]-L-glutamate => L-2,3-Diaminopropanoate. N-[(2S)-2-Amino-2-carboxyethyl]-L-glutamate + NAD+ + H2O <=> 2-Oxoglutarate + L-2,3-Diaminopropanoate + NADH + H+ (R11655, EC 1.5.1.51). Catalysed by N-[(2S)-2-amino-2-carboxyethyl]-L-glutamate dehydrogenase: SAV0117.
